Fructose and mannose metabolism in Nitratidesulfovibrio vulgaris str. Hildenborough
Subsystem of Desulfovibrio_11 (cgj-tang/MAMBO_MCMC_run), a genome-scale metabolic model of Nitratidesulfovibrio vulgaris str. Hildenborough. It holds 7 reactions and 7 genes.
The model file names no subsystems; reactions are grouped by the subsystem or pathway that their identifiers have in BiGG, VMH, KEGG or MetaCyc, so a group may be only a fragment of its pathway.

reaction | equation | compartment | EC | gene rule | PMID
D allulose 6 phosphate 3 epimerase | Allulose 6-phosphate <-> H+ + D-fructose-6-phosphate | cytosol_0 | 5.1.3.- | fig|882.5.peg.3047 | -
ATP:D-fructose-6-phosphate 2-phosphotransferase | ATP + H+ + D-fructose-6-phosphate <-> ADP + D-Fructose 2,6-bisphosphate | cytosol_0 | 2.7.1.105 | fig|882.5.peg.2853 | -
D-Fructose 1-phosphate D-glyceraldehyde-3-phosphate-lyase | D-fructose-1-phosphate <-> Glycerone-phosphate + D-Glyceraldehyde | cytosol_0 | 4.1.2.13 | fig|882.5.peg.1955 | -
GDP-L-fucose:NADP+ 4-oxidoreductase (3,5-epimerizing) | NADP + GDP-L-fucose <-> NADPH + H+ + GDP-4-dehydro-D-rhamnose | cytosol_0 | 1.1.1.271 | fig|882.5.peg.89 | -
D-Mannose 6-phosphate 1,6-phosphomutase | D-mannose-6-phosphate <-> D-Mannose1-phosphate | cytosol_0 | 5.4.2.8 | fig|882.5.peg.641 | -
GTP:alpha-D-mannose-1-phosphate guanylyltransferase | GTP + D-Mannose1-phosphate <-> PPi + GDP-mannose | cytosol_0 | 2.7.7.13 | (fig|882.5.peg.652) or (fig|882.5.peg.652) | -
GDP mannose 4 6 hydro lyase GDP 4 dehydro 6 deoxy D mannose forming | GDP-mannose -> H2O + GDP-4-dehydro-D-rhamnose | cytosol_0 | 4.2.1.47 | fig|882.5.peg.426 | -